One subsystem of Path2Models BMID000000142213, a genome-scale metabolic model of Natrinema pellirubrum (strain DSM 15624 / JCM 10476 / NCIMB 786): 6 reactions and 4 genes.
The model assigns no subsystems; reactions are grouped by the KEGG pathway of their KEGG reaction, so a group may be only a fragment of its pathway. Arrows are two-way because the pipeline did not curate directions.

1. D-glyceraldehyde-3-phosphate aldose-ketose-isomerase, EC 5.3.1.1
   glycerone phosphate <=> D-glyceraldehyde 3-phosphate  (intracellular)
   Genes: NATPE_RS03125 [Natpe_0644] or tpiA [Natpe_2224]
   KEGG R01015

2. 1D-myo-Inositol 3-phosphate phosphohydrolase, EC 3.1.3.25
   H2O + 1D-myo-inositol 3-phosphate(2-) <=> myo-inositol + phosphate  (intracellular)
   Genes: NATPE_RS10080 [Natpe_2151]
   KEGG R01187

3. 1D-myo-Inositol 4-phosphate phosphohydrolase, EC 3.1.3.25
   H2O + 1D-myo-inositol 4-phosphate(2-) <=> myo-inositol + phosphate  (intracellular)
   Genes: NATPE_RS10080 [Natpe_2151]
   KEGG R01186

4. 1D-myo-Inositol 1-phosphate phosphohydrolase, EC 3.1.3.25
   H2O + 1D-myo-inositol 1-phosphate(2-) <=> myo-inositol + phosphate  (intracellular)
   Genes: NATPE_RS10080 [Natpe_2151]
   KEGG R01185

5. 3-Oxopropanoate:NAD+ oxidoreductase (decarboxylating, CoA-acetylating), EC 1.2.1.-, 1.2.1.18, 1.2.1.27
   CoA + 3-oxopropanoate + NAD(+) <=> NADH(2-) + CO(2) + acetyl-CoA(4-)  (intracellular)
   Genes: NATPE_RS08785 [Natpe_1848]
   KEGG R00705

6. 3-Oxopropanoate:NADP+ oxidoreductase (decarboxylating, CoA-acetylating), EC 1.2.1.-, 1.2.1.18
   CO(2) + acetyl-CoA(4-) + NADPH <=> CoA + 3-oxopropanoate + NADP(+)  (intracellular)
   Genes: NATPE_RS08785 [Natpe_1848]
   KEGG R00706

Genes: NATPE_RS03125, tpiA, NATPE_RS08785, NATPE_RS10080

Subsystem: Inositol phosphate metabolism